One subsystem of blankName (saracardoso/Metabolic_Models), a genome-scale metabolic model of Homo sapiens: 13 reactions and 10 genes.

reaction | equation | compartment | EC | gene rule | PMID
MAR03522 | 4(R),8-dimethyl-nonanoyl-CoA + FAD => 4(R),8-dimethyl-trans-2-nonenoyl-CoA + FADH2 | mitochondria | 1.3.8.7, 1.3.8.8 | ACADL or ACADM | 10407780, 9819701, 9469587, 10407780, 9819701, 9469587
MAR03523 | 4(R),8-dimethyl-trans-2-nonenoyl-CoA + H2O => 3(S)-hydroxy-4(R),8-dimethyl-nonanoyl-CoA | mitochondria | 4.2.1.17 | HADHA and EHHADH and ECHS1 | 10407780, 9819701, 9469587, 10407780, 9819701, 9469587
MAR03524 | 3(S)-hydroxy-4(R),8-dimethyl-nonanoyl-CoA + NAD+ => 3-oxo-4(R),8-dimethyl-nonanoyl-CoA + H+ + NADH | mitochondria | 1.1.1.35, 1.1.1.211 | HSD17B10 and HADHA and HADH | 10407780, 9819701, 9469587, 10407780, 9819701, 9469587
MAR03525 | 3-oxo-4(R),8-dimethyl-nonanoyl-CoA + CoA => 2(R),6-dimethyl-heptanoyl-CoA + acetyl-CoA | mitochondria | 2.3.1.16, 1.1.1.211 | HADHA and HADHB and ACAA2 | 10407780, 9819701, 9469587, 10407780, 9819701, 9469587
MAR03526 | 2(R),6-dimethyl-heptanoyl-CoA => 2(S),6-dimethyl-heptanoyl-CoA | mitochondria | 5.1.99.4 | AMACR | 10407780, 9819701, 9469587, 10407780, 9819701, 9469587
MAR03527 | 2(S),6-dimethyl-heptanoyl-CoA + FAD => 2,6-dimethyl-trans-2-heptenoyl-CoA + FADH2 | mitochondria | 1.3.8.7, 1.3.8.8 | ACADL or ACADM | 10407780, 9819701, 9469587, 9819701, 9469587, 10407780
MAR03528 | 2,6-dimethyl-trans-2-heptenoyl-CoA + H2O => 3(S)-hydroxy-2(S),6-dimethyl-heptanoyl-CoA | mitochondria | 4.2.1.17 | HADHA and EHHADH and ECHS1 | 9469587, 10407780, 9819701, 9469587, 10407780, 9819701
MAR03529 | 3(S)-hydroxy-2(S),6-dimethyl-heptanoyl-CoA + NAD+ => 3-oxo-(2S)-methylisocapryloyl-CoA + H+ + NADH | mitochondria | 1.1.1.35, 1.1.1.211 | HSD17B10 and HADHA and HADH | 10407780, 9819701, 9469587, 10407780, 9819701, 9469587
MAR03530 | 3-oxo-(2S)-methylisocapryloyl-CoA + CoA => 4-methyl-pentanoyl-CoA + propanoyl-CoA | mitochondria | 2.3.1.16, 1.1.1.211 | HADHA and HADHB and ACAA2 | 10407780, 9819701, 9469587, 10407780, 9819701, 9469587
MAR03531 | 4-methyl-pentanoyl-CoA + FAD => 4-methyl-trans-2-pentenoyl-CoA + FADH2 | mitochondria | 1.3.8.7, 1.3.8.8 | ACADL or ACADM | 9469587, 9819701, 9819701, 10407780, 10407780, 9469587
MAR03532 | 4-methyl-trans-2-pentenoyl-CoA + H2O => 3(S)-hydroxy-4-methyl-pentanoyl-CoA | mitochondria | 4.2.1.17 | HADHA and EHHADH and ECHS1 | 10407780, 9819701, 9469587, 10407780, 9819701, 9469587
MAR03533 | 3(S)-hydroxy-4-methyl-pentanoyl-CoA + NAD+ => 3-oxo-4-methyl-pentanoyl-CoA + H+ + NADH | mitochondria | 1.1.1.35, 1.1.1.211 | HSD17B10 and HADHA and HADH | 10407780, 9819701, 9469587, 10407780, 9819701, 9469587
MAR03534 | 3-oxo-4-methyl-pentanoyl-CoA + CoA => acetyl-CoA + isobutyryl-CoA | mitochondria | 2.3.1.16, 1.1.1.211 | HADHA and HADHB and ACAA2 | 10407780, 9819701, 9469587, 10407780, 9819701, 9469587

Subsystem: Beta oxidation of branched-chain fatty acids (mitochondrial)